Ubiquinone and other terpenoid-quinone biosynthesis in Salmonella enterica subsp enterica serovar Newport str CVM 21539
Subsystem of AGORA2 Salmonella enterica subsp enterica serovar Newport str CVM 21539, a genome-scale metabolic model of Salmonella enterica subsp enterica serovar Newport str CVM 21539, version 2.01. It holds 24 reactions and 19 genes.

reaction | equation | compartment | EC | gene rule | PMID
2OMMBOX: oxidoreductase | 2-Octaprenyl-3-methyl-6-methoxy-1,4-benzoquinone + NADPH + O2 => H2O + NADP+ + 2-Octaprenyl-3-methyl-5-hydroxy-6-methoxy-1,4-benzoquinone | cytosol | 1.14.13.- | 789644.3.2921_16.peg | -
DMQMT2: 3-demethylubiquinone-9 3-o-methyltransferase | S-Adenosyl-L-methionine + 2-Octaprenyl-3-methyl-5-hydroxy-6-methoxy-1,4-benzoquinone <=> S-Adenosyl-L-homocysteine + Ubiquinone-8 | cytosol | 2.1.1.64 | 789644.3.1303_11.peg or 789644.3.1303_11.peg or 789644.3.1872_11.peg or 789644.3.1872_11.peg | -
AMMQT8r: S-adenosylmethione:2-demthylmenaquinone methyltransferase (menaquinone 8) | 2-Demethylmenaquinone 8 + S-Adenosyl-L-methionine <=> S-Adenosyl-L-homocysteine + H+ + Menaquinone 8 | cytosol | - | 789644.3.4488.peg | -
AMMQLT8: S-adenosylmethione:2-demthylmenaquinole methyltransferase (menaquinone 8) | 2-Demethylmenaquinol 8 + S-Adenosyl-L-methionine => S-Adenosyl-L-homocysteine + H+ + Menaquinol 8 | cytosol | 2.1.1.163 | - | -
CHRPL: Chorismate pyruvate lyase | chorismate => 4-hydroxybenzoate + Pyruvate | cytosol | 4.1.3.40 | 789644.3.2228_1.peg | -
HBZOPT: Hydroxybenzoate octaprenyltransferase | 4-hydroxybenzoate + all-trans-Octaprenyl diphosphate => 3-Octaprenyl-4-hydroxybenzoate + Diphosphate | cytosol | 2.5.1.39 | 789644.3.2227_4.peg | -
OPHBDC: Octaprenyl-hydroxybenzoate decarboxylase | 3-Octaprenyl-4-hydroxybenzoate + H+ => 2-Octaprenylphenol + CO2 | cytosol | 4.1.1.- | 789644.3.4496_6.peg | -
NOPHMO: R04987 | 2-Octaprenylphenol + H+ + NADPH + O2 => 2-Octaprenyl-6-hydroxyphenol + H2O + NADP+ | cytosol | 1.14.13.- | 789644.3.2725.peg | -
OHPHM: 2-octaprenyl-6-hydroxyphenol methylase | 2-Octaprenyl-6-hydroxyphenol + S-Adenosyl-L-methionine => 2-Octaprenyl-6-methoxyphenol + S-Adenosyl-L-homocysteine + H+ | cytosol | 2.1.1.222, 2.1.1.64 | 789644.3.1303_11.peg or 789644.3.1303_11.peg or 789644.3.1872_11.peg or 789644.3.1872_11.peg | -
2OMPHH: 2-octaprenyl-6-methoxyphenol hydroxylase | 2-Octaprenyl-6-methoxyphenol + O2 => 2-Octaprenyl-6-methoxy-1,4-benzoquinone + H2O | cytosol | 1.14.13.- | 789644.3.2724.peg | -
OMPHHX3: 2-octaprenyl-6-methoxyphenol hydroxylase (anaerobic) | 2-Octaprenyl-6-methoxyphenol + 2 ATP + 3 H2O + NAD+ => 2-Octaprenyl-6-methoxy-1,4-benzoquinol + 2 ADP + 3 H+ + NADH + 2 phosphate | cytosol | 1.14.13.- | - | -
OMBZLM: 2-Octaprenyl-6-methoxy-benzoquinol methylase | 2-Octaprenyl-6-methoxy-1,4-benzoquinol + S-Adenosyl-L-methionine => 2-Octaprenyl-3-methyl-6-methoxy- 1,4-benzoquinol + S-Adenosyl-L-homocysteine + H+ | cytosol | 2.1.1.201 | - | -
OMMBLHX3: 2-Octaprenyl-3-methyl-6-methoxy-1,4-benzoquinol hydroxylase (anaerobic) | 2-Octaprenyl-3-methyl-6-methoxy- 1,4-benzoquinol + 2 ATP + 3 H2O + NAD+ => 2-Octaprenyl-3-methyl-5-hydroxy-6-methoxy-1,4-benzoquinol + 2 ADP + 3 H+ + NADH + 2 phosphate | cytosol | 1.14.13.- | - | -
DMQMT: 3-Dimethylubiquinonol 3-methyltransferase | 2-Octaprenyl-3-methyl-5-hydroxy-6-methoxy-1,4-benzoquinol + S-Adenosyl-L-methionine => S-Adenosyl-L-homocysteine + H+ + Ubiquinol-8 | cytosol | 2.1.1.64 | - | -
OPHHX3: 2-Octaprenylphenol hydroxylase (anaerobic) | 2-Octaprenylphenol + 2 ATP + 3 H2O + NAD+ => 2-Octaprenyl-6-hydroxyphenol + 2 ADP + 3 H+ + NADH + 2 phosphate | cytosol | - | - | -
ICHORS: isochorismate synthase | chorismate <=> Isochorismate | cytosol | 5.4.99.6 | 789644.3.1268.peg | -
SEPHCHS: 2-succinyl-5-enolpyruvyl-6-hydroxy-3-cyclohexene-1-carboxylic-acid synthase | 2-Oxoglutarate + H+ + Isochorismate => 2-Succinyl-5-enolpyruvyl-6-hydroxy-3-cyclohexene-1-carboxylate + CO2 | cytosol | 2.2.1.9 | 789644.3.1269.peg | -
SHCHCS3: 2-succinyl-6-hydroxy-2,4-cyclohexadiene-1-carboxylate synthase | 2-Succinyl-5-enolpyruvyl-6-hydroxy-3-cyclohexene-1-carboxylate => 2-Succinyl-6-hydroxy-2,4-cyclohexadiene-1-carboxylate + Pyruvate | cytosol | 4.2.99.20 | 789644.3.1270.peg | -
SUCBZS: O-succinylbenzoate-CoA synthase | 2-Succinyl-6-hydroxy-2,4-cyclohexadiene-1-carboxylate => H2O + o-Succinylbenzoate | cytosol | 4.2.1.- | 789644.3.1272.peg | -
SUCBZL: o-succinylbenzoate-CoA ligase | ATP + CoA + o-Succinylbenzoate => AMP + Diphosphate + O-Succinylbenzoyl-CoA | cytosol | 6.2.1.26 | 789644.3.1273.peg | -
DHNAS: 1,4-dihydroxy-2-naphthoyl-CoA synthase | H+ + O-Succinylbenzoyl-CoA => 1,4-Dihydroxy-2-naphthoyl-CoA + H2O | cytosol | - | SEEN539_RS29820 or SEEN539_RS36315 | -
NCOAH: 1,4-dihydroxy-2-naphthoyl-CoA hydrolase | 1,4-Dihydroxy-2-naphthoyl-CoA + H2O => CoA + 1,4-Dihydroxy-2-naphthoate + H+ | cytosol | - | 789644.3.816.peg | -
DHNAOT: 1,4-dihydroxy-2-naphthoate octaprenyltransferase | 1,4-Dihydroxy-2-naphthoate + all-trans-Octaprenyl diphosphate => 2-Demethylmenaquinone 8 + CO2 + H+ + Diphosphate | cytosol | - | 789644.3.162.peg | -
NPHS: naphthoate synthase | O-Succinylbenzoyl-CoA => CoA + 1,4-Dihydroxy-2-naphthoate | cytosol | 4.1.3.36 | 789644.3.1271.peg | -